1496.897 (emmamglass/PATHGENN): Fructose and mannose metabolism
Organism: Clostridioides difficile
19 reactions and 73 genes.
The model file names no subsystems; reactions are grouped by the subsystem or pathway that their identifiers have in BiGG, VMH, KEGG or MetaCyc, so a group may be only a fragment of its pathway.
The model names genes by KEGG entries, such as lcs:LCBD_0389. These are probably homologs, not this organism's own genes.

1. Protein-N(pai)-phosphohistidine:sugar N(pai)-phosphotransferase, EC 2.7.1.69
   beta-D-Mannose + Protein N-pros-phosphohistidine ⇌ D-mannose-6-phosphate + Protein histidine  (cytosol)
   Genes: lcs:LCBD_0389 or bcoa:BF29_3047 or bcl:ABC4073 or pdc:CDIF630_03351 or tep:TepRe1_1697 or cdc:CD196_0451 or cdf:CD630_30690 or cdf:CD630_04930 or cdf:CD630_04910 or cdf:CD630_30670 or cdf:CD630_32770 or lzh:D1B17_12095 or tto:Thethe_01739 or abae:CL176_08740 or cdf:CD630_32780 or cdf:CD630_02840 or lca:LSEI_2776 or cdf:CD630_30700 or cdf:CD630_10740

2. D-Mannose 6-phosphate 1,6-phosphomutase, EC 5.4.2.8
   D-Mannose1-phosphate ⇌ D-mannose-6-phosphate  (cytosol)
   Genes: lmf:LMOf2365_1901

3. D-mannose-6-phosphate aldose-ketose-isomerase, EC 5.3.1.8
   D-mannose-6-phosphate ⇌ 6-O-phosphonato-beta-D-fructofuranose  (cytosol)
   Genes: pyn:PNA2_1456 or cdf:CD630_24910

4. Diphosphate:Beta-D-Fructose-6-Phosphate 1-Phosphotransferase, EC 2.7.1.90
   PPi + 6-O-phosphonato-beta-D-fructofuranose ⇌ Phosphate + H+ + 1,6-di-O-phosphonato-beta-D-fructofuranose  (cytosol)
   Genes: cdf:CD630_31100

5. D-Mannitol-1-Phosphate:Nad+ 5-Oxidoreductase, EC 1.1.1.140
   NAD + D-mannitol-1-phosphate ⇌ NADH + H+ + 6-O-phosphonato-beta-D-fructofuranose  (cytosol)
   Genes: cdf:CD630_23310

6. ATP:D-fructose 6-phosphotransferase, EC 2.7.1.1, 2.7.1.4
   ATP + D-Fructose ⇌ ADP + H+ + 6-O-phosphonato-beta-D-fructofuranose  (cytosol)
   Genes: cdf:CD630_18060

7. Protein-N(pai)-phosphohistidine:sugar N(pai)-phosphotransferase, EC 2.7.1.69
   D-Fructose + Protein N-pros-phosphohistidine ⇌ D-fructose-1-phosphate + Protein histidine  (cytosol)
   Genes: roc:HF520_02025 or cdf:CD630_30150 or cdc:CD196_2124 or hli:HLI_15845 or cdc:CD196_2334 or cdf:CD630_31340 or cdc:CD196_2867 or lae:LBAT_0788 or cdf:CD630_25660 or gwc:GWCH70_3394 or cdf:CD630_30140 or cdf:CD630_25680 or pdc:CDIF630_03417 or puf:UFO1_3332 or cdf:CD630_25670 or cdf:CD630_02060 or pdc:CDIF630_03298 or far:ABE41_017920 or tep:TepRe1_2251

8. Fructose-1-Phosphate Kinase, EC 2.7.1.56
   ATP + D-fructose-1-phosphate ⇌ ADP + H+ + D-fructose-1,6-bisphosphate  (cytosol)
   Genes: cdc:CD196_2125

9. D-Fructose 1-phosphate D-glyceraldehyde-3-phosphate-lyase, EC 4.1.2.13
   D-fructose-1-phosphate ⇌ Glycerone-phosphate + D-Glyceraldehyde  (cytosol)
   Genes: cdf:CD630_31350 or cdc:CD196_0388

10. L-Fuculose-1-Phosphate Lactaldehyde-Lyase, EC 4.1.2.17
   L-Fuculose1-phosphate ⇌ L-Lactaldehyde + Glycerone-phosphate  (cytosol)
   Genes: cdf:CD630_22770 or cdf:CD630_00450

11. Protein-N(pai)-phosphohistidine:sugar N(pai)-phosphotransferase, EC 2.7.1.69
   D-Mannitol + Protein N-pros-phosphohistidine ⇌ 1-O-phosphonato-D-mannitol + Protein histidine  (cytosol)
   Genes: cdc:CD196_2177 or esx:ESOMN_v1c03080 or dat:HRM2_08670 or cdf:CD630_23320

12. Protein-N(pai)-phosphohistidine:sugar N(pai)-phosphotransferase, EC 2.7.1.69
   Sorbitol + Protein N-pros-phosphohistidine ⇌ D-mannitol-1-phosphate + Protein histidine  (cytosol)
   Genes: cdf:CD630_24140 or cdf:CD630_07640 or pdc:CDIF630_00883 or pdc:CDIF630_00884 or cdf:CD630_24170 or cdf:CD630_07670 or cdf:CD630_24180

13. D-sorbitol-6-phosphate:NAD 2-oxidoreductase, EC 1.1.1.140
   D-mannitol-1-phosphate + NAD ⇌ NADH + H+ + D-fructose-6-phosphate  (cytosol)
   Genes: cdf:CD630_07680

14. Protein-N(pai)-phosphohistidine:sugar N(pai)-phosphotransferase, EC 2.7.1.69
   L-Sorbose + Protein N-pros-phosphohistidine ⇌ L-Sorbose 1P + Protein histidine  (cytosol)
   Genes: cdy:F3K33_23370

15. D-Allose-6-Phosphate Aldose-Ketose-Isomerase, EC 5.3.1.-
   D-Allose 6-phosphate ⇌ Allulose 6-phosphate  (cytosol)
   Genes: hor:Hore_17930 or cdf:CD630_34800 or cdf:CD630_23200

16. D-Glucitol:NAD+ 2-oxidoreductase, EC 1.1.1.124, 1.1.1.138, 1.1.1.14
   Sorbitol + NAD ⇌ NADH + H+ + D-Fructose  (cytosol)
   Genes: cdf:CD630_23230 or cdc:CD196_2134 or cdf:CD630_04900 or cdf:CD630_23240

17. alpha-D-Glucose aldose-ketose-isomerase, EC 5.3.1.5
   ALPHA-D-GLUCOSE ⇌ D-Fructose  (cytosol)
   Genes: cdf:CD630_30640

18. Mannose-1-Phosphate Guanylyltransferase, EC 2.7.7.13
   GTP + D-Mannose1-phosphate → PPi + GDP-mannose  (cytosol)
   Genes: pyn:PNA2_1456 or cdf:CD630_27790 or ful:C4N20_04100

19. L-fucose:NAD+ 1-oxidoreductase, EC 1.1.1.122
   L-Fucose + NAD ⇌ L-Fucono-1,5-lactone + NADH + H+  (cytosol)
   Genes: rxy:Rxyl_3006

Genes: roc:HF520_02025, cdf:CD630_30150, cdc:CD196_2124, hli:HLI_15845, cdc:CD196_2334, cdf:CD630_31340, cdc:CD196_2867, lae:LBAT_0788, cdf:CD630_25660, gwc:GWCH70_3394, cdf:CD630_30140, cdf:CD630_25680, pdc:CDIF630_03417, puf:UFO1_3332, cdf:CD630_25670, cdf:CD630_02060, pdc:CDIF630_03298, far:ABE41_017920, tep:TepRe1_2251, lcs:LCBD_0389, bcoa:BF29_3047, bcl:ABC4073, pdc:CDIF630_03351, tep:TepRe1_1697, cdc:CD196_0451, cdf:CD630_30690, cdf:CD630_04930, cdf:CD630_04910, cdf:CD630_30670, cdf:CD630_32770, lzh:D1B17_12095, tto:Thethe_01739, abae:CL176_08740, cdf:CD630_32780, cdf:CD630_02840, lca:LSEI_2776, cdf:CD630_30700, cdf:CD630_10740, hor:Hore_17930, cdf:CD630_34800, cdf:CD630_23200, cdf:CD630_23230, cdc:CD196_2134, cdf:CD630_04900, cdf:CD630_23240, cdf:CD630_07680, cdc:CD196_2177, esx:ESOMN_v1c03080, dat:HRM2_08670, cdf:CD630_23320, cdf:CD630_31100, cdf:CD630_22770, cdf:CD630_00450, cdf:CD630_23310, cdf:CD630_24140, cdf:CD630_07640, pdc:CDIF630_00883, pdc:CDIF630_00884, cdf:CD630_24170, cdf:CD630_07670, cdf:CD630_24180, cdc:CD196_2125, cdf:CD630_18060, cdf:CD630_31350, cdc:CD196_0388, lmf:LMOf2365_1901, cdy:F3K33_23370, cdf:CD630_30640, pyn:PNA2_1456, cdf:CD630_27790, ful:C4N20_04100, cdf:CD630_24910, rxy:Rxyl_3006